genome-scale metabolic model for Pseudomonas aeruginosa PAO1 (medeirosfilho1/Integration-paeruginosa): Alginate biosynthesis
Organism: Pseudomonas aeruginosa PAO1
3 reactions and 8 genes.

1. Alginate dimmer synthesis/export (cytoplasm to periplasm, irreversible) (rxn13805)
   2 GDP-D-mannuronate [cytosol] -> 2 GDP [cytosol] + Alginate [periplasm]
   Genes: alg8 and alg44 and algK and algX
   Note: PROTEIN_ASSOCIATION: AlgX and Alg8 and Alg44 and AlgK
PROTEIN_CLASS: null
SOURCE: iMO1056
DGR: null
DGR_ERROR: 2
KEGG: null
METACYC: null
BIGG: null
IMO1056: ALGLi
KEGG_PATHWAY: null
METACYC_PATHWAY: null
MODELSEED_PATHWAY: null
REFERENCES: null

2. Alginate-c5-mannuronan-epimerase (periplasm) (rxn13807)
   Alginate -> Epimerized Alginate Dimer  (periplasm)
   Genes: algE
   Note: PROTEIN_ASSOCIATION: AlgG
PROTEIN_CLASS: null
SOURCE: iMO1056
DGR: null
DGR_ERROR: 2
KEGG: null
METACYC: null
BIGG: null
IMO1056: ALGNE
KEGG_PATHWAY: null
METACYC_PATHWAY: null
MODELSEED_PATHWAY: null
REFERENCES: null

3. Alginate dimmer o-acetyltransferase (cytoplasm to periplasm, irreversible) (rxn13806)
   Acetyl-ACP [cytosol] + Epimerized Alginate Dimer [periplasm] -> ACP [cytosol] + Acetylated Alginate [periplasm]
   Genes: algI and algJ and algF
   Note: PROTEIN_ASSOCIATION: AlgJ and AlgI and AlgF
PROTEIN_CLASS: null
SOURCE: iMO1056
DGR: null
DGR_ERROR: 2
KEGG: null
METACYC: null
BIGG: null
IMO1056: ALGNA
KEGG_PATHWAY: null
METACYC_PATHWAY: null
MODELSEED_PATHWAY: null
REFERENCES: null